Model Exported from COBRA Toolbox (emilpaulitz/PCM): Lysine biosynthesis
Organism: an organism or community that the file does not name
8 reactions and 12 genes.

- Adenosine 5-triphosphate + Aspartate → Adenosine 5-diphosphate + Aspartyl-4-phosphate in the chloroplast. ATP:L-aspartate 4-phosphotransferase (EC 2.7.2.4), encoded by LOC120067707 or LOC120079677 or lcl_NC_052360.1_prot_XP_038875179.1_1079 or lcl_NC_052360.1_prot_XP_038875180.1_1080.
- NADP+ + Orthophosphate + Aspartate 4-semialdehyde ⇌ NADPH + H+, proton + Aspartyl-4-phosphate in the chloroplast. L-Aspartate-4-semialdehyde:NADP+ oxidoreductase (phosphorylating) (EC 1.2.1.11), encoded by LOC120080826.
- NAD+ + Homoserine ⇌ NADH + H+, proton + Aspartate 4-semialdehyde in the chloroplast. L-Homoserine:NAD+ oxidoreductase (EC 1.1.1.3), encoded by LOC120079677.
- NADP+ + Homoserine ⇌ NADPH + H+, proton + Aspartate 4-semialdehyde in the chloroplast. L-homoserine:NADP+ oxidoreductase (EC 1.1.1.3), encoded by LOC120079677.
- H2O, water + NAD+ + 2,3,4,5-Tetrahydrodipicolinate ⇌ NADH + H+, proton + (2S,4S)-4-Hydroxy-2,3,4,5-tetrahydrodipicolinate in the chloroplast. 2,3,4,5-tetrahydrodipicolinate:NAD+ 4-oxidoreductase (EC 1.17.1.8), encoded by LOC120085379 or lcl_NC_052357.1_prot_XP_038897258.1_1640 or lcl_NC_052357.1_prot_XP_038897260.1_1641.
- H2O, water + NADP+ + 2,3,4,5-Tetrahydrodipicolinate ⇌ NADPH + H+, proton + (2S,4S)-4-Hydroxy-2,3,4,5-tetrahydrodipicolinate in the chloroplast. 2,3,4,5-tetrahydrodipicolinate:NADP+ 4-oxidoreductase (EC 1.17.1.8), encoded by LOC120085379 or lcl_NC_052357.1_prot_XP_038897258.1_1640 or lcl_NC_052357.1_prot_XP_038897260.1_1641.
- alpha-Ketoglutarate, 2-Oxoglutarate + Diaminopimelate ⇌ H2O, water + Glutamate + H+, proton + 2,3,4,5-Tetrahydrodipicolinate in the chloroplast. LL-2,6-diaminoheptanedioate:2-oxoglutarate aminotransferase (EC 2.6.1.83), encoded by LOC120091146 or lcl_NC_052359.1_prot_XP_038904945.1_1087 or lcl_NC_052359.1_prot_XP_038904946.1_1088.
- Diaminopimelate ⇌ meso-Diaminopimelate in the chloroplast. LL-2,6-Diaminoheptanedioate 2-epimerase (EC 5.1.1.7), encoded by LOC120072606.